Metabolic pathways - Rhodobacterales bacterium HKCCA1288 (part 2 of 7)
KEGG pathway rbx01100
Organism: Rhodobacterales bacterium HKCCA1288 (Prokaryotes > Bacteria > Alphaproteobacteria > unclassified Rhodobacterales)
Derived from the reference map by orthology, which does not show that the pathway is active here.

Methionine biosynthesis, aspartate => homoserine => methionine (module M00017, complete in this genome)
5) O-Succinyl-L-homoserine <=> L-Cystathionine. O-Succinyl-L-homoserine + L-Cysteine <=> L-Cystathionine + Succinate (R03260, EC 2.5.1.48). Catalysed by cystathionine gamma-synthase: I3V23_02645.
6) From the product of step 3: L-Homoserine <=> O-Phospho-L-homoserine. Reaction R01771. No gene is listed for this step.
7) O-Phospho-L-homoserine <=> L-Cystathionine. Reaction R13363. No gene is listed for this step.
8) L-Cystathionine <=> L-Homocysteine. L-Cystathionine + H2O <=> L-Homocysteine + Ammonia + Pyruvate (R01286, EC 4.4.1.13). Catalysed by cysteine-S-conjugate beta-lyase: I3V23_08335.
9) L-Homocysteine <=> L-Methionine. 5-Methyltetrahydrofolate + L-Homocysteine <=> Tetrahydrofolate + L-Methionine (R00946, EC 2.1.1.13). Catalysed by 5-methyltetrahydrofolate--homocysteine methyltransferase: bmt (I3V23_01010), I3V23_01560.

Shikimate pathway, phosphoenolpyruvate + erythrose-4P => chorismate (module M00022, complete in this genome)
1) Phosphoenolpyruvate + D-Erythrose 4-phosphate <=> 2-Dehydro-3-deoxy-D-arabino-heptonate 7-phosphate. Phosphoenolpyruvate + D-Erythrose 4-phosphate + H2O <=> 2-Dehydro-3-deoxy-D-arabino-heptonate 7-phosphate + Orthophosphate (R01826, EC 2.5.1.54). Catalysed by 3-deoxy-7-phosphoheptulonate synthase: I3V23_03340.
2) 2-Dehydro-3-deoxy-D-arabino-heptonate 7-phosphate <=> 3-Dehydroquinate. 2-Dehydro-3-deoxy-D-arabino-heptonate 7-phosphate <=> 3-Dehydroquinate + Orthophosphate (R03083, EC 4.2.3.4). Catalysed by 3-dehydroquinate synthase: I3V23_03125.
3) 3-Dehydroquinate <=> 3-Dehydroshikimate. 3-Dehydroquinate <=> 3-Dehydroshikimate + H2O (R03084, EC 4.2.1.10). Catalysed by 3-dehydroquinate dehydratase II: aroQ (I3V23_09965).
4) 3-Dehydroshikimate <=> Shikimate. Shikimate + NADP+ <=> 3-Dehydroshikimate + NADPH + H+ (R02413, EC 1.1.1.25). Catalysed by shikimate dehydrogenase: I3V23_09315.
5) Shikimate <=> Shikimate 3-phosphate. ATP + Shikimate <=> ADP + Shikimate 3-phosphate (R02412, EC 2.7.1.71). Catalysed by shikimate kinase: I3V23_03130.
6) Shikimate 3-phosphate <=> 5-O-(1-Carboxyvinyl)-3-phosphoshikimate. Phosphoenolpyruvate + Shikimate 3-phosphate <=> Orthophosphate + 5-O-(1-Carboxyvinyl)-3-phosphoshikimate (R03460, EC 2.5.1.19). Catalysed by 3-phosphoshikimate 1-carboxyvinyltransferase: aroA (I3V23_10850).
7) 5-O-(1-Carboxyvinyl)-3-phosphoshikimate <=> Chorismate. 5-O-(1-Carboxyvinyl)-3-phosphoshikimate <=> Chorismate + Orthophosphate (R01714, EC 4.2.3.5). Catalysed by chorismate synthase: aroC (I3V23_08645).

UDP-MurNAc biosynthesis, Fru-6P => UDP-MurNAc (module M00995, complete in this genome)
1) D-Fructose 6-phosphate <=> D-Glucosamine 6-phosphate. L-Glutamine + D-Fructose 6-phosphate <=> L-Glutamate + D-Glucosamine 6-phosphate (R00768, EC 2.6.1.16). Catalysed by glutamine---fructose-6-phosphate transaminase (isomerizing): glmS (I3V23_00350).
2) D-Glucosamine 6-phosphate <=> alpha-D-Glucosamine 1-phosphate. alpha-D-Glucosamine 1-phosphate <=> D-Glucosamine 6-phosphate (R02060, EC 5.4.2.10). Catalysed by phosphoglucosamine mutase: I3V23_04750.
3) alpha-D-Glucosamine 1-phosphate <=> N-Acetyl-alpha-D-glucosamine 1-phosphate. Acetyl-CoA + alpha-D-Glucosamine 1-phosphate <=> CoA + N-Acetyl-alpha-D-glucosamine 1-phosphate (R05332, EC 2.3.1.157). Catalysed by bifunctional UDP-N-acetylglucosamine pyrophosphorylase / glucosamine-1-phosphate N-acetyltransferase: glmU (I3V23_00355).
4) N-Acetyl-alpha-D-glucosamine 1-phosphate <=> UDP-N-acetyl-alpha-D-glucosamine. UTP + N-Acetyl-alpha-D-glucosamine 1-phosphate <=> Diphosphate + UDP-N-acetyl-alpha-D-glucosamine (R00416, EC 2.7.7.23). Catalysed by bifunctional UDP-N-acetylglucosamine pyrophosphorylase / glucosamine-1-phosphate N-acetyltransferase: glmU.
5) UDP-N-acetyl-alpha-D-glucosamine <=> UDP-N-acetyl-3-(1-carboxyvinyl)-D-glucosamine. Phosphoenolpyruvate + UDP-N-acetyl-alpha-D-glucosamine <=> UDP-N-acetyl-3-(1-carboxyvinyl)-D-glucosamine + Orthophosphate (R00660, EC 2.5.1.7). Catalysed by UDP-N-acetylglucosamine 1-carboxyvinyltransferase: murA (I3V23_12575).
6) UDP-N-acetyl-3-(1-carboxyvinyl)-D-glucosamine <=> UDP-N-acetylmuramate. UDP-N-acetylmuramate + NAD+ <=> UDP-N-acetyl-3-(1-carboxyvinyl)-D-glucosamine + NADH + H+ (R03191, EC 1.3.1.98). Catalysed by UDP-N-acetylmuramate dehydrogenase: murB (I3V23_00070). Alternatively: UDP-N-acetylmuramate + NADP+ <=> UDP-N-acetyl-3-(1-carboxyvinyl)-D-glucosamine + NADPH + H+ (R03192, EC 1.3.1.98). Catalysed by UDP-N-acetylmuramate dehydrogenase: murB.

Tryptophan biosynthesis, chorismate => tryptophan (module M00023, complete in this genome)
1) Chorismate <=> Anthranilate. Chorismate + Ammonia <=> Anthranilate + Pyruvate + H2O (R00985, EC 4.1.3.27). Catalysed by anthranilate synthase component I: I3V23_03510; anthranilate synthase component II: I3V23_03520. Alternatively: Chorismate + L-Glutamine <=> Anthranilate + Pyruvate + L-Glutamate (R00986, EC 4.1.3.27). Catalysed by anthranilate synthase component I: I3V23_03510; anthranilate synthase component II: I3V23_03520.
2) Anthranilate <=> N-(5-Phospho-D-ribosyl)anthranilate. N-(5-Phospho-D-ribosyl)anthranilate + Diphosphate <=> Anthranilate + 5-Phospho-alpha-D-ribose 1-diphosphate (R01073, EC 2.4.2.18). Catalysed by anthranilate phosphoribosyltransferase: trpD (I3V23_03525).
3) N-(5-Phospho-D-ribosyl)anthranilate <=> 1-(2-Carboxyphenylamino)-1-deoxy-D-ribulose 5-phosphate (R03509, EC 5.3.1.24). Catalysed by phosphoribosylanthranilate isomerase: I3V23_06640.
4) 1-(2-Carboxyphenylamino)-1-deoxy-D-ribulose 5-phosphate <=> Indoleglycerol phosphate. 1-(2-Carboxyphenylamino)-1-deoxy-D-ribulose 5-phosphate <=> Indoleglycerol phosphate + CO2 + H2O (R03508, EC 4.1.1.48). Catalysed by indole-3-glycerol phosphate synthase: trpC (I3V23_03530).
5) Indoleglycerol phosphate <=> L-Tryptophan. L-Serine + Indoleglycerol phosphate <=> L-Tryptophan + D-Glyceraldehyde 3-phosphate + H2O (R02722, EC 4.2.1.20). Catalysed by tryptophan synthase alpha chain: I3V23_06605; tryptophan synthase beta chain: trpB (I3V23_06635).

Lycopene biosynthesis, geranylgeranyl-PP => lycopene (module M00097, complete in this genome)
1) Geranylgeranyl diphosphate <=> Prephytoene diphosphate. 2 Geranylgeranyl diphosphate <=> Diphosphate + Prephytoene diphosphate (R02065, EC 2.5.1.32). Catalysed by 15-cis-phytoene synthase: I3V23_09570.
2) Prephytoene diphosphate <=> 15-cis-Phytoene. Prephytoene diphosphate <=> Diphosphate + 15-cis-Phytoene (R04218, EC 2.5.1.32). Catalysed by 15-cis-phytoene synthase: I3V23_09570.
3) 15-cis-Phytoene <=> 15,9'-dicis-Phytofluene. Reaction R09653. No gene is listed for this step.
4) 15,9'-dicis-Phytofluene <=> 9,15,9'-tricis-zeta-Carotene. Reaction R09654. No gene is listed for this step.
5) 9,15,9'-tricis-zeta-Carotene <=> 9,9'-dicis-zeta-Carotene. Reaction R09655. No gene is listed for this step.
6) 9,9'-dicis-zeta-Carotene <=> 7,9,9'-tricis-Neurosporene. Reaction R09656. No gene is listed for this step.
7) 7,9,9'-tricis-Neurosporene <=> 7,9,7',9'-tetracis-Lycopene. Reaction R09658. No gene is listed for this step.
8) 7,9,7',9'-tetracis-Lycopene <=> Lycopene. Reaction R07512. No gene is listed for this step.
9) From the product of step 2: 15-cis-Phytoene <=> all-trans-Phytofluene. 15-cis-Phytoene + Acceptor <=> all-trans-Phytofluene + Reduced acceptor (R09692, EC 1.3.99.28, 1.3.99.29, 1.3.99.31). Catalysed by phytoene desaturase: I3V23_09565.
10) all-trans-Phytofluene <=> all-trans-zeta-Carotene. all-trans-Phytofluene + Acceptor <=> all-trans-zeta-Carotene + Reduced acceptor (R04787, EC 1.3.99.28, 1.3.99.29, 1.3.99.31). Catalysed by phytoene desaturase: I3V23_09565.
11) all-trans-zeta-Carotene <=> all-trans-Neurosporene. all-trans-zeta-Carotene + Reduced acceptor + Oxygen <=> all-trans-Neurosporene + 2 H2O + Acceptor (R04798, EC 1.3.99.26, 1.3.99.28, 1.3.99.31). Catalysed by phytoene desaturase: I3V23_09565.
12) all-trans-Neurosporene <=> Lycopene. all-trans-Neurosporene + Reduced acceptor + Oxygen <=> Lycopene + Acceptor + 2 H2O (R04800, EC 1.3.99.26, 1.3.99.31). Catalysed by phytoene desaturase: I3V23_09565.

Adenine ribonucleotide degradation, AMP => Urate (module M00958, complete in this genome)
1) AMP <=> IMP. Reaction R00181. No gene is listed for this step.
2) IMP <=> Inosine. IMP + H2O <=> Inosine + Orthophosphate (R01126, EC 3.1.3.5). Catalysed by 5'/3'-nucleotidase: surE (I3V23_05780).
3) From the substrate of step 1: AMP <=> Adenosine. AMP + H2O <=> Adenosine + Orthophosphate (R00183, EC 3.1.3.5). Catalysed by 5'/3'-nucleotidase: surE.
4) Adenosine <=> Inosine. Adenosine + H2O <=> Inosine + Ammonia (R01560, EC 3.5.4.4). Catalysed by adenosine deaminase: I3V23_12280; purine-nucleoside/S-methyl-5'-thioadenosine phosphorylase / adenosine deaminase: pgeF (I3V23_05890).
5) Inosine <=> Hypoxanthine. Inosine + Orthophosphate <=> Hypoxanthine + alpha-D-Ribose 1-phosphate (R01863, EC 2.4.2.1). Catalysed by purine-nucleoside phosphorylase: I3V23_11230; purine-nucleoside/S-methyl-5'-thioadenosine phosphorylase / adenosine deaminase: pgeF.
6) Hypoxanthine <=> Xanthine. Hypoxanthine + NAD+ + H2O <=> Xanthine + NADH + H+ (R01768, EC 1.17.1.4). Catalysed by xanthine dehydrogenase small subunit: xdhA (I3V23_12730); xanthine dehydrogenase large subunit: xdhB (I3V23_12735).
7) Xanthine <=> Urate. Xanthine + NAD+ + H2O <=> Urate + NADH + H+ (R02103, EC 1.17.1.4). Catalysed by xanthine dehydrogenase small subunit: xdhA; xanthine dehydrogenase large subunit: xdhB.

Spirilloxanthin biosynthesis, bacteria, lycopene => spirilloxanthin (module M01039, complete in this genome)
1) Lycopene <=> 1-Hydroxy-1,2-dihydrolycopene. Lycopene + H2O <=> 1-Hydroxy-1,2-dihydrolycopene (R07519, EC 4.2.1.131). Catalysed by carotenoid 1,2-hydratase: I3V23_09365.
2) 1-Hydroxy-1,2-dihydrolycopene <=> 3,4-Dehydrorhodopin. 1-Hydroxy-1,2-dihydrolycopene + Acceptor <=> 3,4-Dehydrorhodopin + Reduced acceptor (R07520, EC 1.3.99.27). Catalysed by 1-hydroxycarotenoid 3,4-desaturase: crtI (I3V23_09370).
3) 3,4-Dehydrorhodopin <=> Anhydrorhodovibrin. 3,4-Dehydrorhodopin + S-Adenosyl-L-methionine <=> Anhydrorhodovibrin + S-Adenosyl-L-homocysteine (R07521, EC 2.1.1.210). Catalysed by demethylspheroidene O-methyltransferase: I3V23_09380.
4) Anhydrorhodovibrin <=> Rhodovibrin. Anhydrorhodovibrin + H2O <=> Rhodovibrin (R07522, EC 4.2.1.131). Catalysed by carotenoid 1,2-hydratase: I3V23_09365.
5) Rhodovibrin <=> Hydroxyspirilloxanthin (R07523, EC 1.3.99.27). Catalysed by 1-hydroxycarotenoid 3,4-desaturase: crtI.
6) Hydroxyspirilloxanthin <=> Spirilloxanthin. Hydroxyspirilloxanthin + S-Adenosyl-L-methionine <=> Spirilloxanthin + S-Adenosyl-L-homocysteine (R07524, EC 2.1.1.210). Catalysed by demethylspheroidene O-methyltransferase: I3V23_09380.

Ornithine biosynthesis, glutamate => ornithine (module M00028, complete in this genome)
1) L-Glutamate <=> N-Acetyl-L-glutamate. Acetyl-CoA + L-Glutamate <=> CoA + N-Acetyl-L-glutamate (R00259, EC 2.3.1.1). Catalysed by glutamate N-acetyltransferase / amino-acid N-acetyltransferase: argJ (I3V23_08780).
2) N-Acetyl-L-glutamate <=> N-Acetyl-L-glutamate 5-phosphate. ATP + N-Acetyl-L-glutamate <=> ADP + N-Acetyl-L-glutamate 5-phosphate (R02649, EC 2.7.2.8). Catalysed by acetylglutamate kinase: argB (I3V23_10695).
3) N-Acetyl-L-glutamate 5-phosphate <=> N-Acetyl-L-glutamate 5-semialdehyde. N-Acetyl-L-glutamate 5-semialdehyde + Orthophosphate + NADP+ <=> N-Acetyl-L-glutamate 5-phosphate + NADPH + H+ (R03443, EC 1.2.1.38). Catalysed by N-acetyl-gamma-glutamyl-phosphate reductase: I3V23_02900.
4) N-Acetyl-L-glutamate 5-semialdehyde <=> N-Acetylornithine. N-Acetylornithine + 2-Oxoglutarate <=> N-Acetyl-L-glutamate 5-semialdehyde + L-Glutamate (R02283, EC 2.6.1.11). Catalysed by acetylornithine/N-succinyldiaminopimelate aminotransferase: I3V23_06120.
5) N-Acetylornithine <=> L-Ornithine. N-Acetylornithine + L-Glutamate <=> L-Ornithine + N-Acetyl-L-glutamate (R02282, EC 2.3.1.35). Catalysed by glutamate N-acetyltransferase / amino-acid N-acetyltransferase: argJ.

Guanine ribonucleotide biosynthesis, IMP => GDP,GTP (module M00050, complete in this genome)
1) IMP <=> Xanthosine 5'-phosphate. IMP + NAD+ + H2O <=> Xanthosine 5'-phosphate + NADH + H+ (R01130, EC 1.1.1.205). Catalysed by IMP dehydrogenase: guaB (I3V23_03600).
2) Xanthosine 5'-phosphate <=> GMP. ATP + Xanthosine 5'-phosphate + Ammonia <=> AMP + Diphosphate + GMP (R01230, EC 6.3.5.2). Catalysed by GMP synthase (glutamine-hydrolysing): guaA (I3V23_02875). Alternatively: ATP + Xanthosine 5'-phosphate + L-Glutamine + H2O <=> AMP + Diphosphate + GMP + L-Glutamate (R01231, EC 6.3.5.2). Catalysed by GMP synthase (glutamine-hydrolysing): guaA.
3) GMP <=> GDP. ATP + GMP <=> ADP + GDP (R00332, EC 2.7.4.8). Catalysed by guanylate kinase: gmk (I3V23_03330).
4) GDP <=> GTP. ATP + GDP <=> ADP + GTP (R00330, EC 2.7.4.6). Catalysed by nucleoside-diphosphate kinase: ndk (I3V23_00920).

Pyrimidine ribonucleotide biosynthesis, UMP => UDP/UTP,CDP/CTP (module M00052, complete in this genome)
1) UMP <=> UDP. ATP + UMP <=> ADP + UDP (R00158, EC 2.7.4.22). Catalysed by uridylate kinase: I3V23_03050.
2) UDP <=> UTP. ATP + UDP <=> ADP + UTP (R00156, EC 2.7.4.6). Catalysed by nucleoside-diphosphate kinase: ndk.
3) UTP <=> CTP. ATP + UTP + Ammonia <=> ADP + Orthophosphate + CTP (R00571, EC 6.3.4.2). Catalysed by CTP synthase: I3V23_12025. Alternatively: ATP + UTP + L-Glutamine + H2O <=> ADP + Orthophosphate + CTP + L-Glutamate (R00573, EC 6.3.4.2). Catalysed by CTP synthase: I3V23_12025.
4) CTP <=> CDP. ATP + CDP <=> ADP + CTP (R00570, EC 2.7.4.6). Catalysed by nucleoside-diphosphate kinase: ndk.

Pentose phosphate pathway, non-oxidative phase, fructose-6P => ribose-5P (module M00007, complete in this genome)
1) D-Fructose 6-phosphate + D-Glyceraldehyde 3-phosphate <=> D-Erythrose 4-phosphate + D-Xylulose 5-phosphate (R01067, EC 2.2.1.1). Catalysed by transketolase: tkt (I3V23_03860), I3V23_05475, I3V23_05480, I3V23_05490.
2) D-Erythrose 4-phosphate + D-Fructose 6-phosphate <=> Sedoheptulose 7-phosphate + D-Glyceraldehyde 3-phosphate. Sedoheptulose 7-phosphate + D-Glyceraldehyde 3-phosphate <=> D-Erythrose 4-phosphate + D-Fructose 6-phosphate (R08575, EC 2.2.1.2). Catalysed by transaldolase: fsa (I3V23_01175).
3) Sedoheptulose 7-phosphate + D-Glyceraldehyde 3-phosphate <=> D-Ribose 5-phosphate + D-Xylulose 5-phosphate (R01641, EC 2.2.1.1). Catalysed by transketolase: tkt, I3V23_05475, I3V23_05480, I3V23_05490.
4) D-Xylulose 5-phosphate <=> D-Ribulose 5-phosphate. D-Ribulose 5-phosphate <=> D-Xylulose 5-phosphate (R01529, EC 5.1.3.1). Catalysed by ribulose-phosphate 3-epimerase: I3V23_06935.
5) D-Ribulose 5-phosphate <=> D-Ribose 5-phosphate. D-Ribose 5-phosphate <=> D-Ribulose 5-phosphate (R01056, EC 5.3.1.6). Catalysed by ribose 5-phosphate isomerase A: rpiA (I3V23_12055).

Coenzyme A biosynthesis, pantothenate => CoA (module M00120, complete in this genome)
1) Pantothenate <=> D-4'-Phosphopantothenate. ATP + Pantothenate <=> ADP + D-4'-Phosphopantothenate (R03018, EC 2.7.1.33). Catalysed by type III pantothenate kinase: I3V23_04905.
2) D-4'-Phosphopantothenate <=> (R)-4'-Phosphopantothenoyl-L-cysteine. CTP + D-4'-Phosphopantothenate + L-Cysteine <=> CMP + Diphosphate + (R)-4'-Phosphopantothenoyl-L-cysteine (R04231, EC 6.3.2.5). Catalysed by phosphopantothenoylcysteine decarboxylase / phosphopantothenate---cysteine ligase: coaBC (I3V23_11355).
3) (R)-4'-Phosphopantothenoyl-L-cysteine <=> Pantetheine 4'-phosphate. (R)-4'-Phosphopantothenoyl-L-cysteine <=> Pantetheine 4'-phosphate + CO2 (R03269, EC 4.1.1.36). Catalysed by phosphopantothenoylcysteine decarboxylase / phosphopantothenate---cysteine ligase: coaBC.
4) Pantetheine 4'-phosphate <=> Dephospho-CoA. ATP + Pantetheine 4'-phosphate <=> Diphosphate + Dephospho-CoA (R03035, EC 2.7.7.3). Catalysed by pantetheine-phosphate adenylyltransferase: coaD (I3V23_03410).
5) Dephospho-CoA <=> CoA. ATP + Dephospho-CoA <=> ADP + CoA (R00130, EC 2.7.1.24). Catalysed by dephospho-CoA kinase: coaE (I3V23_09320).

Molybdenum cofactor biosynthesis, GTP => molybdenum cofactor (module M00880, complete in this genome)
1) GTP <=> (8S)-3',8-Cyclo-7,8-dihydroguanosine 5'-triphosphate. GTP + S-Adenosyl-L-methionine + Reduced acceptor <=> (8S)-3',8-Cyclo-7,8-dihydroguanosine 5'-triphosphate + 5'-Deoxyadenosine + L-Methionine + Acceptor (R09394, EC 4.1.99.22). Catalysed by GTP 3',8-cyclase: moaA (I3V23_05605).
2) (8S)-3',8-Cyclo-7,8-dihydroguanosine 5'-triphosphate <=> Precursor Z. (8S)-3',8-Cyclo-7,8-dihydroguanosine 5'-triphosphate + H2O <=> Precursor Z + Diphosphate (R11372, EC 4.6.1.17). Catalysed by cyclic pyranopterin monophosphate synthase: moaC (I3V23_03535).
3) Precursor Z <=> Molybdopterin. Precursor Z + 2 Thiocarboxy-[sulfur-carrier protein] <=> Molybdopterin + 2 Sulfur-carrier protein (R09395, EC 2.8.1.12). Catalysed by molybdopterin synthase catalytic subunit: I3V23_07415.
4) Molybdopterin <=> Adenylated molybdopterin. ATP + Molybdopterin <=> Diphosphate + Adenylated molybdopterin (R09726, EC 2.7.7.75). Catalysed by molybdopterin adenylyltransferase: moaB (I3V23_07360).
5) Adenylated molybdopterin <=> Molybdoenzyme molybdenum cofactor. Adenylated molybdopterin + Molybdate <=> Molybdoenzyme molybdenum cofactor + AMP + H2O (R09735, EC 2.10.1.1). Catalysed by molybdopterin molybdotransferase: I3V23_03540.

Adenine ribonucleotide biosynthesis, IMP => ADP,ATP (module M00049, complete in this genome)
1) IMP <=> N6-(1,2-Dicarboxyethyl)-AMP. GTP + IMP + L-Aspartate <=> GDP + Orthophosphate + N6-(1,2-Dicarboxyethyl)-AMP (R01135, EC 6.3.4.4). Catalysed by adenylosuccinate synthase: I3V23_12035.
2) N6-(1,2-Dicarboxyethyl)-AMP <=> AMP. N6-(1,2-Dicarboxyethyl)-AMP <=> Fumarate + AMP (R01083, EC 4.3.2.2). Catalysed by adenylosuccinate lyase: I3V23_00525.
3) AMP <=> ADP. ATP + AMP <=> 2 ADP (R00127, EC 2.7.4.3). Catalysed by adenylate kinase: I3V23_10615, I3V23_10940.
4) ADP <=> ATP. ATP + NDP <=> ADP + Nucleoside triphosphate (R00331, EC 2.7.4.6). Catalysed by nucleoside-diphosphate kinase: ndk.

C1-unit interconversion, prokaryotes (module M00140, complete in this genome)
1) Tetrahydrofolate <=> 5,10-Methylenetetrahydrofolate. 5,10-Methylenetetrahydrofolate + Glycine + H2O <=> Tetrahydrofolate + L-Serine (R00945, EC 2.1.2.1). Catalysed by glycine hydroxymethyltransferase: I3V23_12235.
2) 5,10-Methylenetetrahydrofolate <=> 5,10-Methenyltetrahydrofolate. 5,10-Methylenetetrahydrofolate + NADP+ <=> 5,10-Methenyltetrahydrofolate + NADPH (R01220, EC 1.5.1.5). Catalysed by methylenetetrahydrofolate dehydrogenase (NADP+) / methenyltetrahydrofolate cyclohydrolase: folD (I3V23_11510).
3) 5,10-Methenyltetrahydrofolate <=> 10-Formyltetrahydrofolate. 5,10-Methenyltetrahydrofolate + H2O <=> 10-Formyltetrahydrofolate + H+ (R01655, EC 3.5.4.9). Catalysed by methylenetetrahydrofolate dehydrogenase (NADP+) / methenyltetrahydrofolate cyclohydrolase: folD.
4) 10-Formyltetrahydrofolate <=> Tetrahydrofolate. Tetrahydrofolate + Formate + ATP <=> ADP + Orthophosphate + 10-Formyltetrahydrofolate (R00943, EC 6.3.4.3). Catalysed by formate--tetrahydrofolate ligase: I3V23_11515.

Entner-Doudoroff pathway, glucose-6P => glyceraldehyde-3P + pyruvate (module M00008, complete in this genome)
1) beta-D-Glucose 6-phosphate <=> D-Glucono-1,5-lactone 6-phosphate. beta-D-Glucose 6-phosphate + NADP+ <=> D-Glucono-1,5-lactone 6-phosphate + NADPH + H+ (R02736, EC 1.1.1.363, 1.1.1.49). Catalysed by glucose-6-phosphate 1-dehydrogenase: zwf (I3V23_01415).
2) D-Glucono-1,5-lactone 6-phosphate <=> 6-Phospho-D-gluconate. D-Glucono-1,5-lactone 6-phosphate + H2O <=> 6-Phospho-D-gluconate (R02035, EC 3.1.1.31). Catalysed by 6-phosphogluconolactonase: pgl (I3V23_01420).
3) 6-Phospho-D-gluconate <=> 2-Dehydro-3-deoxy-6-phospho-D-gluconate. 6-Phospho-D-gluconate <=> 2-Dehydro-3-deoxy-6-phospho-D-gluconate + H2O (R02036, EC 4.2.1.12). Catalysed by phosphogluconate dehydratase: I3V23_03220.
4) 2-Dehydro-3-deoxy-6-phospho-D-gluconate <=> D-Glyceraldehyde 3-phosphate + Pyruvate (R05605, EC 4.1.2.14). Catalysed by 2-dehydro-3-deoxyphosphogluconate aldolase / (4S)-4-hydroxy-2-oxoglutarate aldolase: eda (I3V23_03215).

Glycine cleavage system (module M00621, complete in this genome)
1) Glycine + Lipoylprotein <=> [Protein]-S8-aminomethyldihydrolipoyllysine + CO2 (R03425, EC 1.4.4.2). Catalysed by glycine cleavage system P protein (glycine dehydrogenase): gcvP (I3V23_06735).
2) [Protein]-S8-aminomethyldihydrolipoyllysine + Tetrahydrofolate <=> Dihydrolipoylprotein + 5,10-Methylenetetrahydrofolate + Ammonia (R04125, EC 2.1.2.10). Catalysed by glycine cleavage system T protein (aminomethyltransferase): gcvT (I3V23_06745).
3) Dihydrolipoylprotein <=> Lipoylprotein. Dihydrolipoylprotein + NAD+ <=> Lipoylprotein + NADH + H+ (R03815, EC 1.8.1.4). Catalysed by dihydrolipoyl dehydrogenase: lpdA.
4) From the substrate of step 2: Glycine + Tetrahydrofolate <=> Ammonia + 5,10-Methylenetetrahydrofolate. Glycine + Tetrahydrofolate + NAD+ <=> 5,10-Methylenetetrahydrofolate + Ammonia + CO2 + NADH + H+ (R01221, EC 1.4.1.27). Catalysed by glycine cleavage system P protein (glycine dehydrogenase): gcvP; dihydrolipoyl dehydrogenase: lpdA; glycine cleavage system T protein (aminomethyltransferase): gcvT; glycine cleavage system H protein: gcvH (I3V23_06740).

Leucine biosynthesis, 2-oxoisovalerate => 2-oxoisocaproate (module M00432, complete in this genome)
1) 3-Methyl-2-oxobutanoic acid + Acetyl-CoA <=> alpha-Isopropylmalate. alpha-Isopropylmalate + CoA <=> Acetyl-CoA + 3-Methyl-2-oxobutanoic acid + H2O (R01213, EC 2.3.3.13). Catalysed by 2-isopropylmalate synthase: I3V23_03200, I3V23_06785.
2) alpha-Isopropylmalate => (2R,3S)-3-Isopropylmalate. alpha-Isopropylmalate <=> 2-Isopropylmaleate + H2O (R03968, EC 4.2.1.33). Catalysed by 3-isopropylmalate/(R)-2-methylmalate dehydratase large subunit: leuC (I3V23_10095); 3-isopropylmalate/(R)-2-methylmalate dehydratase small subunit: leuD (I3V23_10110). Then: (2R,3S)-3-Isopropylmalate <=> 2-Isopropylmaleate + H2O (R04001, EC 4.2.1.33). Catalysed by 3-isopropylmalate/(R)-2-methylmalate dehydratase large subunit: leuC; 3-isopropylmalate/(R)-2-methylmalate dehydratase small subunit: leuD.
3) (2R,3S)-3-Isopropylmalate <=> 4-Methyl-2-oxopentanoate. (2R,3S)-3-Isopropylmalate + NAD+ <=> (2S)-2-Isopropyl-3-oxosuccinate + NADH + H+ (R04426, EC 1.1.1.85). Catalysed by 3-isopropylmalate dehydrogenase: leuB (I3V23_10120). Then: 4-Methyl-2-oxopentanoate + CO2 <=> (2S)-2-Isopropyl-3-oxosuccinate (R01652). Non-enzymatic.

Fatty acid biosynthesis, initiation (module M00082, complete in this genome)
1) Acetyl-CoA <=> Malonyl-CoA. ATP + Acetyl-CoA + HCO3- <=> ADP + Orthophosphate + Malonyl-CoA (R00742, EC 6.4.1.2). Catalysed by acetyl-CoA carboxylase, biotin carboxylase subunit: accC (I3V23_04700); acetyl-CoA carboxylase carboxyl transferase subunit alpha: I3V23_08350; acetyl-CoA carboxylase carboxyl transferase subunit beta: I3V23_09640; acetyl-CoA carboxylase biotin carboxyl carrier protein: accB (I3V23_04695).
2) Malonyl-CoA <=> Malonyl-[acyl-carrier protein]. Malonyl-CoA + Acyl-carrier protein <=> CoA + Malonyl-[acyl-carrier protein] (R01626, EC 2.3.1.39). Catalysed by [acyl-carrier-protein] S-malonyltransferase: fabD (I3V23_02480).
3) From the substrate of step 1: Acetyl-CoA <=> Acetyl-[acyl-carrier protein]. Reaction R01624. No gene is listed for this step.
4) Acetyl-[acyl-carrier protein] + Malonyl-[acyl-carrier protein] <=> Acetoacetyl-[acp]. Reaction R04355 (fabB, fabF), as in step 1 of module M00083.
Alternative to steps 3-4: Acetyl-CoA + Malonyl-[acyl-carrier protein] <=> Acetoacetyl-[acp]. Acetyl-CoA + Malonyl-[acyl-carrier protein] <=> Acetoacetyl-[acp] + CoA + CO2 (R10707, EC 2.3.1.180). Catalysed by 3-oxoacyl-[acyl-carrier-protein] synthase III: I3V23_03685.

dTDP-L-Rha biosynthesis, Glc-1P => dTDP-L-Rha (module M00793, complete in this genome)
1) D-Glucose 1-phosphate <=> dTDP-glucose. dTTP + D-Glucose 1-phosphate <=> Diphosphate + dTDP-glucose (R02328, EC 2.7.7.24). Catalysed by glucose-1-phosphate thymidylyltransferase: I3V23_04170, rfbA (I3V23_11640).
2) dTDP-glucose <=> dTDP-4-oxo-6-deoxy-D-glucose. dTDP-glucose <=> dTDP-4-oxo-6-deoxy-D-glucose + H2O (R06513, EC 4.2.1.46). Catalysed by dTDP-glucose 4,6-dehydratase: rfbB (I3V23_12865).
3) dTDP-4-oxo-6-deoxy-D-glucose <=> dTDP-4-dehydro-beta-L-rhamnose (R06514, EC 5.1.3.13). Catalysed by dTDP-4-dehydrorhamnose 3,5-epimerase: rfbC (I3V23_04125), rfbC (I3V23_12870).
4) dTDP-4-dehydro-beta-L-rhamnose <=> dTDP-L-rhamnose. dTDP-L-rhamnose + NADP+ <=> dTDP-4-dehydro-beta-L-rhamnose + NADPH + H+ (R02777, EC 1.1.1.133). Catalysed by dTDP-4-dehydrorhamnose reductase: rfbD (I3V23_12860).

Lipoic acid biosynthesis, plants and bacteria, octanoyl-ACP => dihydrolipoyl-E2/H (module M00881, complete in this genome)
1) Octanoyl-[acp] <=> [Lipoyl-carrier protein E2]-N6-octanoyl-L-lysine. Octanoyl-[acp] + Lipoyl-carrier protein E2 <=> [Lipoyl-carrier protein E2]-N6-octanoyl-L-lysine + Acyl-carrier protein (R12427, EC 2.3.1.181). Catalysed by lipoyl(octanoyl) transferase: lipB (I3V23_00290).
2) [Lipoyl-carrier protein E2]-N6-octanoyl-L-lysine <=> Enzyme N6-(dihydrolipoyl)lysine. [Lipoyl-carrier protein E2]-N6-octanoyl-L-lysine + [Fe-S] cluster scaffold protein carrying a [4Fe-4S]2+ cluster + 2 S-Adenosyl-L-methionine + 2 Reduced [2Fe-2S] ferredoxin + 8 H+ <=> Enzyme N6-(dihydrolipoyl)lysine + [Fe-S] cluster scaffold protein + 2 Hydrogen sulfide + 4 Fe2+ + 2 L-Methionine + 2 5'-Deoxyadenosine + 2 Oxidized [2Fe-2S] ferredoxin (R12423, EC 2.8.1.8). Catalysed by lipoyl synthase: lipA (I3V23_02855).
3) From the substrate of step 1: Octanoyl-[acp] <=> [Glycine cleavage system H]-N6-octanoyl-L-lysine. Octanoyl-[acp] + Glycine cleavage system H <=> [Glycine cleavage system H]-N6-octanoyl-L-lysine + Acyl-carrier protein (R12428, EC 2.3.1.181). Catalysed by lipoyl(octanoyl) transferase: lipB.
4) [Glycine cleavage system H]-N6-octanoyl-L-lysine <=> Dihydrolipoylprotein. [Glycine cleavage system H]-N6-octanoyl-L-lysine + [Fe-S] cluster scaffold protein carrying a [4Fe-4S]2+ cluster + 2 S-Adenosyl-L-methionine + 2 Reduced [2Fe-2S] ferredoxin + 8 H+ <=> Dihydrolipoylprotein + [Fe-S] cluster scaffold protein + 2 Hydrogen sulfide + 4 Fe2+ + 2 L-Methionine + 2 5'-Deoxyadenosine + 2 Oxidized [2Fe-2S] ferredoxin (R12424, EC 2.8.1.8). Catalysed by lipoyl synthase: lipA.

Serine biosynthesis, glycerate-3P => serine (module M00020, complete in this genome)
1) 3-Phospho-D-glycerate <=> 3-Phosphonooxypyruvate. 3-Phospho-D-glycerate + NAD+ <=> 3-Phosphonooxypyruvate + NADH + H+ (R01513, EC 1.1.1.95). Catalysed by D-3-phosphoglycerate dehydrogenase / 2-oxoglutarate reductase: I3V23_01140, I3V23_02170, I3V23_08920.
2) 3-Phosphonooxypyruvate <=> O-Phospho-L-serine. O-Phospho-L-serine + 2-Oxoglutarate <=> 3-Phosphonooxypyruvate + L-Glutamate (R04173, EC 2.6.1.52). Catalysed by phosphoserine aminotransferase: I3V23_08925.
3) O-Phospho-L-serine <=> L-Serine. O-Phospho-L-serine + H2O <=> L-Serine + Orthophosphate (R00582, EC 3.1.3.3). Catalysed by phosphoserine phosphatase: serB (I3V23_09025).

Phenylalanine biosynthesis, chorismate => phenylpyruvate => phenylalanine (module M00024, complete in this genome)
1) Chorismate <=> Prephenate (R01715, EC 5.4.99.5). Catalysed by chorismate mutase: I3V23_10905.
2) Prephenate <=> Phenylpyruvate. Prephenate <=> Phenylpyruvate + H2O + CO2 (R01373, EC 4.2.1.51). Catalysed by prephenate dehydratase: I3V23_07210.
3) Phenylpyruvate <=> L-Phenylalanine. L-Phenylalanine + 2-Oxoglutarate <=> Phenylpyruvate + L-Glutamate (R00694, EC 2.6.1.1, 2.6.1.57, 2.6.1.9). Catalysed by aspartate aminotransferase: I3V23_00540; histidinol-phosphate aminotransferase: I3V23_06085, I3V23_06950; aromatic-amino-acid transaminase: I3V23_10040.

C10-C20 isoprenoid biosynthesis, bacteria (module M00364, complete in this genome)
1) Dimethylallyl diphosphate + Isopentenyl diphosphate <=> Geranyl diphosphate. Dimethylallyl diphosphate + Isopentenyl diphosphate <=> Diphosphate + Geranyl diphosphate (R01658, EC 2.5.1.1). Catalysed by farnesyl diphosphate synthase: I3V23_10210; geranylgeranyl diphosphate synthase, type II: I3V23_09375.
2) Geranyl diphosphate + Isopentenyl diphosphate <=> trans,trans-Farnesyl diphosphate. Geranyl diphosphate + Isopentenyl diphosphate <=> Diphosphate + trans,trans-Farnesyl diphosphate (R02003, EC 2.5.1.10). Catalysed by farnesyl diphosphate synthase: I3V23_10210; geranylgeranyl diphosphate synthase, type II: I3V23_09375.
3) trans,trans-Farnesyl diphosphate + Isopentenyl diphosphate <=> Geranylgeranyl diphosphate. trans,trans-Farnesyl diphosphate + Isopentenyl diphosphate <=> Diphosphate + Geranylgeranyl diphosphate (R02061, EC 2.5.1.29). Catalysed by geranylgeranyl diphosphate synthase, type II: I3V23_09375.

Tyrosine biosynthesis, chorismate => arogenate => tyrosine (module M00040, complete in this genome)
1) Chorismate <=> Prephenate. Reaction R01715 (I3V23_10905), as in step 1 of module M00024.
2) Prephenate <=> L-Arogenate. Oxaloacetate + L-Arogenate <=> L-Aspartate + Prephenate (R01731, EC 2.6.1.57). Catalysed by aromatic-amino-acid transaminase: I3V23_10040.
3) L-Arogenate <=> L-Tyrosine. L-Arogenate + NAD+ <=> L-Tyrosine + CO2 + NADH + H+ (R00732, EC 1.3.1.43). Catalysed by cyclohexadieny/prephenate dehydrogenase: I3V23_06080.

Proline biosynthesis, glutamate => proline (module M00015, complete in this genome)
1) L-Glutamate <=> L-Glutamyl 5-phosphate. ATP + L-Glutamate <=> ADP + L-Glutamyl 5-phosphate (R00239, EC 2.7.2.11). Catalysed by glutamate 5-kinase: I3V23_02635.
2) L-Glutamyl 5-phosphate <=> L-Glutamate 5-semialdehyde. L-Glutamate 5-semialdehyde + Orthophosphate + NADP+ <=> L-Glutamyl 5-phosphate + NADPH + H+ (R03313, EC 1.2.1.41). Catalysed by glutamate-5-semialdehyde dehydrogenase: I3V23_02640.
3) L-Glutamate 5-semialdehyde <=> (S)-1-Pyrroline-5-carboxylate. L-Glutamate 5-semialdehyde <=> (S)-1-Pyrroline-5-carboxylate + H2O (R03314). Non-enzymatic.
4) (S)-1-Pyrroline-5-carboxylate <=> L-Proline. L-Proline + NADP+ <=> (S)-1-Pyrroline-5-carboxylate + NADPH + H+ (R01251, EC 1.5.1.2). Catalysed by pyrroline-5-carboxylate reductase: I3V23_05915.

UDP-Glc biosynthesis, Glc => UDP-Glc (module M00549, complete in this genome)
1) alpha-D-Glucose <=> alpha-D-Glucose 6-phosphate. ATP + alpha-D-Glucose <=> ADP + alpha-D-Glucose 6-phosphate (R01786, EC 2.7.1.2). Catalysed by glucokinase: I3V23_03260.
2) alpha-D-Glucose 6-phosphate <=> D-Glucose 1-phosphate. D-Glucose 1-phosphate <=> alpha-D-Glucose 6-phosphate (R00959, EC 5.4.2.2). Catalysed by phosphomannomutase / phosphoglucomutase: I3V23_11010.
3) D-Glucose 1-phosphate <=> UDP-glucose. UTP + D-Glucose 1-phosphate <=> Diphosphate + UDP-glucose (R00289, EC 2.7.7.9). Catalysed by UTP--glucose-1-phosphate uridylyltransferase: galU (I3V23_09210).

Phosphatidylcholine (PC) biosynthesis, PE => PC (module M00091, complete in this genome)
1) Phosphatidylethanolamine <=> Phosphatidyl-N-methylethanolamine. S-Adenosyl-L-methionine + Phosphatidylethanolamine <=> S-Adenosyl-L-homocysteine + Phosphatidyl-N-methylethanolamine (R02056, EC 2.1.1.17). Catalysed by phosphatidylethanolamine/phosphatidyl-N-methylethanolamine N-methyltransferase: I3V23_01945.
2) Phosphatidyl-N-methylethanolamine <=> Phosphatidyl-N-dimethylethanolamine. S-Adenosyl-L-methionine + Phosphatidyl-N-methylethanolamine <=> S-Adenosyl-L-homocysteine + Phosphatidyl-N-dimethylethanolamine (R03424, EC 2.1.1.71). Catalysed by phosphatidylethanolamine/phosphatidyl-N-methylethanolamine N-methyltransferase: I3V23_01945.
3) Phosphatidyl-N-dimethylethanolamine <=> Phosphatidylcholine. S-Adenosyl-L-methionine + Phosphatidyl-N-dimethylethanolamine <=> S-Adenosyl-L-homocysteine + Phosphatidylcholine (R01320, EC 2.1.1.71). Catalysed by phosphatidylethanolamine/phosphatidyl-N-methylethanolamine N-methyltransferase: I3V23_01945.

Phosphatidylethanolamine (PE) biosynthesis, PA => PS => PE (module M00093, complete in this genome)
1) Phosphatidate <=> CDP-diacylglycerol. CTP + Phosphatidate <=> Diphosphate + CDP-diacylglycerol (R01799, EC 2.7.7.41). Catalysed by phosphatidate cytidylyltransferase: I3V23_03035.
